Tryptophan metabolism in Streptococcus suis (strain 05ZYH33)
Subsystem of Path2Models BMID000000141625, a genome-scale metabolic model of Streptococcus suis (strain 05ZYH33). It holds 5 reactions and 5 genes.
The model assigns no subsystems; reactions are grouped by the KEGG pathway of their KEGG reaction, so a group may be only a fragment of its pathway. Arrows are two-way because the pipeline did not curate directions.

1. Acetyl-CoA:acetyl-CoA C-acetyltransferase (MNXR341_i), EC 2.3.1.16, 2.3.1.9
   CoA + acetoacetyl-CoA(4-) <-> 2 acetyl-CoA(4-)  (intracellular)
   Genes: SSU05_1640
   KEGG R00238

2. Indole-3-acetamide amidohydrolase (MNXR55042_i), EC 3.5.1.4
   H2O + indole-3-acetamide <-> NH4(+) + indole-3-acetate  (intracellular)
   Genes: SSU05_0304 or MetaCyc_GHI8_366_MONOMER
   KEGG R03096

3. L-Tryptophan:2-oxoglutarate aminotransferase (MNXR32513_i), EC 2.6.1.27
   2-oxoglutarate + L-tryptophan zwitterion <-> 3-(indol-3-yl)pyruvate + L-glutamate  (intracellular)
   Genes: MetaCyc_GHI8_88_MONOMER
   KEGG R00684

4. Indolelactate:NAD+ oxidoreductase (MNXR6203_i), EC 1.1.1.110
   H(+) + NADH(2-) + 3-(indol-3-yl)pyruvate <-> 3-(indol-3-yl)lactate + NAD(+)  (intracellular)
   Genes: MetaCyc_GHI8_1863_MONOMER
   KEGG R01971

5. (S)-3-Hydroxybutanoyl-CoA hydro-lyase (MNXR1863_i), EC 4.2.1.-, 4.2.1.116, 4.2.1.17, 4.2.1.55
   H2O + crotonoyl-CoA(4-) <-> (S)-3-hydroxybutanoyl-CoA(4-)  (intracellular)
   KEGG R03026

Genes: SSU05_1640, SSU05_0304, MetaCyc_GHI8_366_MONOMER, MetaCyc_GHI8_88_MONOMER, MetaCyc_GHI8_1863_MONOMER